Path2Models BMID000000141314: Selenocompound metabolism
Organism: Vibrio cholerae serotype O1 (strain M66-2)
9 reactions and 12 genes.
The model assigns no subsystems; reactions are grouped by the KEGG pathway of their KEGG reaction, so a group may be only a fragment of its pathway. Arrows are two-way because the pipeline did not curate directions.

1. Hydrogen selenide:NADP+ oxidoreductase, EC 1.8.1.2, 1.8.1.9
   2 H(+) + 3 H2O + 3 NADP(+) + hydrogen selenide <-> 5 H(+) + selenous acid + 3 NADPH  (intracellular)
   Genes: VCM66_1137

2. R09367
   H(+) + selenous acid + 4 glutathione <-> glutathione disulfide(2-) + 3 H2O + selenodiglutathione(2-)  (intracellular)

3. ATP:selenate adenylyltransferase, EC 2.7.7.4
   2 H(+) + selenic acid + ATP <-> 2 H(+) + diphosphate(3-) + adenosine 5'-phosphoselenate  (intracellular)
   Genes: VCM66_2479 or VCM66_2480 or MetaCyc_GJAW_2565_MONOMER or MetaCyc_GJAW_2566_MONOMER

4. Selenomethionine:tRNAMet ligase (AMP-forming), EC 6.1.1.10
   diphosphate(3-) + AMP + Sem-tRNA(Met) <-> L-selenomethionine + ATP + tRNA(Met)  (intracellular)
   Genes: VCM66_0991

5. 5-methyltetrahydropteroyltri-L-glutamate:L-selenohomocysteine Se-methyltransferase, EC 2.1.1.13, 2.1.1.14
   5 H(+) + L-selenomethionine + tetrahydropteroyltri-L-glutamate(4-) <-> 5 H(+) + selenohomocysteine + 5-methyltetrahydropteroyltri-L-glutamate(4-)  (intracellular)
   Genes: VCM66_0375 or VCM66_1644 or MetaCyc_GJAW_1707_MONOMER

6. Selenocystathionine L-homocysteine-lyase (deaminating), EC 4.4.1.8
   2 H(+) + NH4(+) + pyruvate + selenohomocysteine <-> 2 H(+) + L-selenocystathionine + H2O  (intracellular)
   Genes: VCM66_1611 or MetaCyc_GJAW_1675_MONOMER

7. O-phosphorylhomoserine:selenocysteine Se-(3-amino-3-carboxypropyl)transferase, EC 2.5.1.-, 2.5.1.48
   H(+) + O-phosphonato-L-homoserine(2-) + L-selenocysteine zwitterion <-> H(+) + L-selenocystathionine + phosphate  (intracellular)
   Genes: VCM66_2603

8. O4-succinyl-L-homoserine:L-selenocysteine Se-(3-amino-3-carboxypropyl)transferase, EC 2.5.1.48
   H(+) + L-selenocystathionine + succinate(2-) <-> L-selenocysteine zwitterion + O-succinyl-L-homoserinate(1-)  (intracellular)
   Genes: VCM66_2603

9. methaneselenol:NADP+ oxidoreductase, EC 1.8.1.9
   2 H2O + 2 NADP(+) + methylselenol <-> 2 H(+) + Methylselenic acid + 2 NADPH  (intracellular)
   Genes: VCM66_1137

Genes: VCM66_1137, VCM66_0991, VCM66_2603, VCM66_2479, VCM66_2480, MetaCyc_GJAW_2565_MONOMER, MetaCyc_GJAW_2566_MONOMER, VCM66_1611, MetaCyc_GJAW_1675_MONOMER, VCM66_0375, VCM66_1644, MetaCyc_GJAW_1707_MONOMER